purine deoxyribonucleosides salvage in an organism or community that the file does not name
Subsystem of GCA_002959915.1 (dienerlab/2026_strain_course), a genome-scale metabolic model of an organism or community that the file does not name. It holds 15 reactions and 3 genes.

reaction | equation | compartment | EC | gene rule | PMID
ATP:2'-deoxy-5-hydroxymethylcytidine-5'-diphosphate phosphotransferase | ATP + 2'-Deoxy-5-hydroxymethylcytidine-5'-diphosphate ⇌ ADP + 2'-Deoxy-5-hydroxymethylcytidine-5'-triphosphate | cytosol | 2.7.4.6 | - | -
ATP:UDP phosphotransferase | ATP + UDP ⇌ ADP + UTP | cytosol | 2.7.4.6 | - | -
ATP:GDP phosphotransferase | ATP + GDP ⇌ ADP + GTP | cytosol | 2.7.4.6 | - | -
ATP:nucleoside-diphosphate phosphotransferase | ATP + NDP ⇌ ADP + NTP | cytosol | 2.7.4.6 | - | -
ATP:CDP phosphotransferase | ATP + CDP ⇌ ADP + CTP | cytosol | 2.7.4.6 | - | -
ATP:IDP phosphotransferase | ATP + IDP ⇌ ADP + ITP | cytosol | 2.7.4.6 | - | -
ATP:dAMP phosphotransferase | H+ + ATP + dAMP ⇌ ADP + dADP | cytosol | 2.7.4.3 | PPDE01000003_1_220 | -
ATP:dADP phosphotransferase | ATP + dADP ⇌ ADP + dATP | cytosol | 2.7.4.6 | - | -
ATP:(d)GMP phosphotransferase | H+ + ATP + dGMP ⇌ ADP + dGDP | cytosol | 2.7.4.8 | PPDE01000008_1_238 | -
ATP:dGDP phosphotransferase | ATP + dGDP ⇌ ADP + dGTP | cytosol | 2.7.4.6 | - | -
ATP:dTDP phosphotransferase | ATP + dTDP ⇌ ADP + TTP | cytosol | 2.7.4.6 | - | -
ATP:dCDP phosphotransferase | ATP + dCDP ⇌ ADP + dCTP | cytosol | 2.7.4.6 | - | -
ATP:dUDP phosphotransferase | ATP + dUDP ⇌ ADP + dUTP | cytosol | 2.7.4.6 | - | -
ATP:dIDP phosphotransferase | ATP + dIDP ⇌ ADP + dITP | cytosol | 2.7.4.6 | - | -
ATP:deoxynucleoside-phosphate phosphotransferase | ATP + Deoxynucleoside phosphate ⇌ ADP + Deoxynucleoside diphosphate | cytosol | 2.7.4.25, 2.7.4.14, 2.7.4.13 | PPDE01000008_1_226 | -